SRR9222355.asm1 (Gibbons-Lab/2021_microbiome_course_data): Purine and Pyrimidine Biosynthesis
Organism: an organism or community that the file does not name
29 reactions and 28 genes.
The model file names no subsystems; reactions are grouped by the subsystem or pathway that their identifiers have in BiGG, VMH, KEGG or MetaCyc, so a group may be only a fragment of its pathway.

1. Adenylosuccinate synthase (ADSS), EC 6.3.4.4
   L-Aspartate + GTP + IMP → N6-(1,2-Dicarboxyethyl)-AMP + GDP + 2 H+ + Phosphate  (cytosol)
   Genes: k79_24_35

2. Adenylsuccinate lyase (ADSL1r), EC 4.3.2.2
   N6-(1,2-Dicarboxyethyl)-AMP ⇌ AMP + Fumarate  (cytosol)
   Genes: k79_24_30

3. Adenylosuccinate lyase (ADSL2r), EC 4.3.2.2
   (S)-2-[5-Amino-1-(5-phospho-D-ribosyl)imidazole-4-carboxamido]succinate ⇌ 5-Amino-1-(5-Phospho-D-ribosyl)imidazole-4-carboxamide + Fumarate  (cytosol)
   Genes: k79_24_30

4. Phosphoribosylaminoimidazolecarboxamide formyltransferase (AICART), EC 2.1.2.3
   10-Formyltetrahydrofolate + 5-Amino-1-(5-Phospho-D-ribosyl)imidazole-4-carboxamide ⇌ 5-Formamido-1-(5-phospho-D-ribosyl)imidazole-4-carboxamide + 5,6,7,8-Tetrahydrofolate  (cytosol)
   Genes: k79_91_4

5. IMP cyclohydrolase (IMPC), EC 2.1.2.3, 3.5.4.10
   H2O + IMP ⇌ 5-Formamido-1-(5-phospho-D-ribosyl)imidazole-4-carboxamide  (cytosol)
   Genes: k79_91_4

6. Phosphoribosylglycinamide formyltransferase (GARFT), EC 2.1.2.2
   10-Formyltetrahydrofolate + N1-(5-Phospho-D-ribosyl)glycinamide ⇌ N2-Formyl-N1-(5-phospho-D-ribosyl)glycinamide + H+ + 5,6,7,8-Tetrahydrofolate  (cytosol)
   Genes: k79_91_3 or k79_91_5 or k79_91_6

7. Phosphoribosylformylglycinamidine synthase (PRFGS), EC 6.3.5.3
   ATP + N2-Formyl-N1-(5-phospho-D-ribosyl)glycinamide + L-Glutamine + H2O → ADP + 2-(Formamido)-N1-(5-phospho-D-ribosyl)acetamidine + L-Glutamate + 2 H+ + Phosphate  (cytosol)
   Genes: k79_91_9

8. Phosphoribosylaminoimidazole synthase (PRAIS), EC 6.3.3.1
   ATP + 2-(Formamido)-N1-(5-phospho-D-ribosyl)acetamidine → ADP + 5-amino-1-(5-phospho-D-ribosyl)imidazole + H+ + Phosphate  (cytosol)
   Genes: k79_91_3 or k79_91_6

9. Phosphoribosylaminoimidazole carboxylase (AIRC2), EC 6.3.4.18
   5-amino-1-(5-phospho-D-ribosyl)imidazole + ATP + Bicarbonate → 5-phosphoribosyl-5-carboxyaminoimidazole + ADP + H+ + Phosphate  (cytosol)
   Genes: k79_91_10 or k79_91_11

10. Phosphoribosylaminoimidazole carboxylase (mutase rxn) (AIRC3), EC 5.4.99.18
   5-amino-1-(5-phospho-D-ribosyl)imidazole-4-carboxylate ⇌ 5-phosphoribosyl-5-carboxyaminoimidazole  (cytosol)
   Genes: k79_91_11

11. Fumarate dependent DHORD (DHORDfum), EC 1.3.98.1
   (S)-Dihydroorotate + Fumarate → Orotate + Succinate  (cytosol)
   Genes: k79_53_30

12. Orotate phosphoribosyltransferase (ORPT), EC 2.4.2.10
   Orotidine 5'-phosphate + Diphosphate ⇌ Orotate + 5-Phospho-alpha-D-ribose 1-diphosphate  (cytosol)
   Genes: k79_53_37

13. Glutamine phosphoribosyldiphosphate amidotransferase (GLUPRT), EC 2.4.2.14
   L-Glutamine + H2O + 5-Phospho-alpha-D-ribose 1-diphosphate → L-Glutamate + Diphosphate + 5-Phospho-beta-D-ribosylamine  (cytosol)
   Genes: k79_91_7

14. Phosphoribosylglycinamide synthase (PRAGSr), EC 6.3.4.13
   ATP + Glycine + 5-Phospho-beta-D-ribosylamine ⇌ ADP + N1-(5-Phospho-D-ribosyl)glycinamide + H+ + Phosphate  (cytosol)
   Genes: k79_91_3 or k79_91_6

15. GAR transformylase-T (GART), EC 2.1.2.-
   ATP + Formate + N1-(5-Phospho-D-ribosyl)glycinamide → ADP + N2-Formyl-N1-(5-phospho-D-ribosyl)glycinamide + H+ + Phosphate  (cytosol)
   Genes: k79_91_10 or k79_91_5

16. Aspartate carbamoyltransferase (ASPCT), EC 2.1.3.2
   L-Aspartate + Carbamoyl phosphate → N-Carbamoyl-L-aspartate + H+ + Phosphate  (cytosol)
   Genes: k79_53_25 or k79_53_28 or (k79_53_25 and k79_53_26)

17. Dihydroorotase (DHORTS), EC 3.5.2.3
   (S)-Dihydroorotate + H2O ⇌ N-Carbamoyl-L-aspartate + H+  (cytosol)
   Genes: k79_53_25 or k79_53_26

18. CTP synthase (glutamine) (CTPS2), EC 6.3.4.2
   ATP + L-Glutamine + H2O + UTP → ADP + CTP + L-Glutamate + 2 H+ + Phosphate  (cytosol)
   Genes: k79_24_39

19. Dihydoorotic acid dehydrogenase (quinone8) (DHORD2)
   (S)-Dihydroorotate + Ubiquinone-8 → Orotate + Ubiquinol-8  (cytosol)
   Genes: k79_53_29 or k79_53_30 or (k79_53_29 and k79_53_30)

20. Dihydroorotic acid (menaquinone-8) (DHORD5)
   (S)-Dihydroorotate + Menaquinone 8 → Menaquinol 8 + Orotate  (cytosol)
   Genes: k79_53_30 or (k79_53_29 and k79_53_30)

21. Dihydoorotic acid dehydrogenase  irreversible (DHORDi), EC 1.3.99.11
   (S)-Dihydroorotate + O2 → Hydrogen peroxide + Orotate  (cytosol)
   Genes: k79_53_29 and k79_53_30

22. IMP dehydrogenase (IMPD), EC 1.1.1.205
   H2O + IMP + Nicotinamide adenine dinucleotide → H+ + Nicotinamide adenine dinucleotide - reduced + Xanthosine 5'-phosphate  (cytosol)
   Genes: k79_91_13

23. GMP synthase (GMPS), EC 6.3.5.2
   ATP + Ammonium + Xanthosine 5'-phosphate → AMP + GMP + 2 H+ + Diphosphate  (cytosol)
   Genes: k79_53_9

24. Guanylate kinase  GMPdATP (GK2), EC 2.7.4.8
   DATP + GMP ⇌ DADP + GDP  (cytosol)
   Genes: k79_66_10

25. GMP synthase (GMPS2), EC 6.3.5.2
   ATP + L-Glutamine + H2O + Xanthosine 5'-phosphate → AMP + L-Glutamate + GMP + 2 H+ + Diphosphate  (cytosol)
   Genes: k79_53_9

26. Orotidine-5'-phosphate decarboxylase (OMPDC), EC 4.1.1.23
   H+ + Orotidine 5'-phosphate → CO2 + UMP  (cytosol)
   Genes: k79_53_36 or k79_53_37

27. Phosphoribosylaminoimidazolesuccinocarboxamide synthase (PRASCSi), EC 6.3.2.6
   5-amino-1-(5-phospho-D-ribosyl)imidazole-4-carboxylate + L-Aspartate + ATP → (S)-2-[5-Amino-1-(5-phospho-D-ribosyl)imidazole-4-carboxamido]succinate + ADP + H+ + Phosphate  (cytosol)
   Genes: k79_91_8

28. Pseudouridine kinase (PSURIK)
   ATP + Pseudouridine → ADP + H+ + Pseudouridine 5 phosphate  (cytosol)
   Genes: k79_22_62

29. YUMP synthetase (YUMPS)
   Alpha-D-Ribose 5-phosphate + Uracil ⇌ H2O + Pseudouridine 5 phosphate  (cytosol)
   Genes: k79_38_43 or (k79_38_43 and k79_61_7) or (k79_110_16 and k79_66_33 and k79_78_66)